One subsystem of blankName (QuantitativeBiology/ai-hackathon-humangem), a genome-scale metabolic model of Homo sapiens: 4157 reactions and 563 genes (part 6 of 19).

- citrulline [cytosol] + Na+ [extracellular] + tryptophan [extracellular] -> citrulline [extracellular] + Na+ [cytosol] + tryptophan [cytosol]. MAR05856, encoded by SLC7A6. PMID 14770309, 14770310.
- citrulline [extracellular] + phenylalanine [cytosol] -> citrulline [cytosol] + phenylalanine [extracellular]. MAR05977, encoded by SLC7A9 and SLC7A6 and SLC3A1. PMID 14770309, 14770310.
- citrulline [cytosol] + Na+ [extracellular] + phenylalanine [extracellular] -> citrulline [extracellular] + Na+ [cytosol] + phenylalanine [cytosol]. MAR05861, encoded by SLC7A6. PMID 14770309, 14770310.
- citrulline [extracellular] + tyrosine [cytosol] -> citrulline [cytosol] + tyrosine [extracellular]. MAR05978, encoded by SLC7A9 and SLC7A6 and SLC3A1. PMID 14770309, 14770310.
- citrulline [cytosol] + Na+ [extracellular] + tyrosine [extracellular] -> citrulline [extracellular] + Na+ [cytosol] + tyrosine [cytosol]. MAR05866, encoded by SLC7A6. PMID 14770309, 14770310.
- citrulline [extracellular] + cysteine [cytosol] -> citrulline [cytosol] + cysteine [extracellular]. MAR05979, encoded by SLC7A9 and SLC7A6 and SLC3A1. PMID 14770309, 14770310.
- citrulline [cytosol] + cysteine [extracellular] + Na+ [extracellular] -> citrulline [extracellular] + cysteine [cytosol] + Na+ [cytosol]. MAR05871, encoded by SLC7A6. PMID 14770309, 14770310.
- citrulline [extracellular] + leucine [cytosol] -> citrulline [cytosol] + leucine [extracellular]. MAR05980, encoded by SLC7A9 and SLC7A6 and SLC3A1. PMID 14770309, 14770310.
- citrulline [cytosol] + leucine [extracellular] + Na+ [extracellular] -> citrulline [extracellular] + leucine [cytosol] + Na+ [cytosol]. MAR05876, encoded by SLC7A6. PMID 14770309, 14770310.
- citrulline [extracellular] + proline [cytosol] -> citrulline [cytosol] + proline [extracellular]. MAR05981, encoded by SLC7A9 and SLC7A6 and SLC3A1. PMID 14770309, 14770310.
- citrulline [cytosol] + Na+ [extracellular] + proline [extracellular] -> citrulline [extracellular] + Na+ [cytosol] + proline [cytosol]. MAR05881, encoded by SLC7A6. PMID 14770309, 14770310.
- citrulline [extracellular] + valine [cytosol] -> citrulline [cytosol] + valine [extracellular]. MAR05983, encoded by SLC7A9 and SLC7A6 and SLC3A1. PMID 14770309, 14770310.
- citrulline [cytosol] + Na+ [extracellular] + valine [extracellular] -> citrulline [extracellular] + Na+ [cytosol] + valine [cytosol]. MAR05891, encoded by SLC7A6. PMID 14770309, 14770310.
- citrulline [extracellular] + threonine [cytosol] -> citrulline [cytosol] + threonine [extracellular]. MAR05984, encoded by SLC7A9 and SLC7A6 and SLC3A1. PMID 14770309, 14770310.
- citrulline [cytosol] + Na+ [extracellular] + threonine [extracellular] -> citrulline [extracellular] + Na+ [cytosol] + threonine [cytosol]. MAR05896, encoded by SLC7A6. PMID 14770309, 14770310.
- citrulline [extracellular] + homoserine [cytosol] -> citrulline [cytosol] + homoserine [extracellular]. MAR05985, encoded by SLC7A9 and SLC7A6 and SLC3A1. PMID 14770309, 14770310.
- citrulline [cytosol] + homoserine [extracellular] + Na+ [extracellular] -> citrulline [extracellular] + homoserine [cytosol] + Na+ [cytosol]. MAR05901, encoded by SLC7A6. PMID 14770309, 14770310.
- citrulline [extracellular] + isoleucine [cytosol] -> citrulline [cytosol] + isoleucine [extracellular]. MAR05986, encoded by SLC7A9 and SLC7A6 and SLC3A1. PMID 14770309, 14770310.
- citrulline [cytosol] + isoleucine [extracellular] + Na+ [extracellular] -> citrulline [extracellular] + isoleucine [cytosol] + Na+ [cytosol]. MAR05906, encoded by SLC7A6. PMID 14770309, 14770310.
- citrulline [cytosol] + ornithine [extracellular] <-> citrulline [extracellular] + ornithine [cytosol]. Amino Acid-Polyamine-Organocation (Apc) Tcdb:2.A.3.8.15, encoded by SLC7A9. PMID 14770309, 14770310.
- lysine [cytosol] + ornithine [extracellular] <-> lysine [extracellular] + ornithine [cytosol]. MAR05579, encoded by SLC7A6 or SLC7A5. PMID 14770309, 14770310.
- lysine [extracellular] -> lysine [cytosol]. MAR05071, encoded by SLC7A2 or SLC38A4 or SLC7A1 or SLC7A3. PMID 17466261, 7718542, 10049700, 10072483, 10391915, 10574970, 11004451, 11311135, 11389679, 11557028, 11564694, 11742812, 11827462, 12117417, 12824232, 14574404, 14770310, 7690540, 9751058, 9759917, 12883891, 16288981, 1904693, 4424190, 6432599, 9868191, 15465786, 16082501.
- histidine [cytosol] + lysine [extracellular] <-> histidine [extracellular] + lysine [cytosol]. MAR05580, encoded by SLC7A6 or SLC7A5. PMID 14770309, 14770310.
- histidine [cytosol] <-> histidine [extracellular]. MAR05070, encoded by (SLC7A8 and SLC3A2) or SLC7A2 or SLC7A5 or SLC36A1 or SLC7A1 or SLC43A1 or SLC7A7 or SLC7A3 or SLC43A2. PMID 14770310, 11004451, 15465786, 16082501, 17466261, 7718542, 10049700, 10072483, 10391915, 10574970, 11311135, 11389679, 11557028, 11564694, 11742812, 11827462, 12117417, 12824232, 14574404, 7690540, 9751058, 9759917, 12883891, 16288981, 1904693, 4424190, 6432599, 9868191.
- histidine [extracellular] + Na+ [extracellular] -> histidine [cytosol] + Na+ [cytosol]. MAR05333, encoded by SLC38A2 or SLC38A4. PMID 10823827, 12845534.
- histidine [cytosol] + ornithine [extracellular] <-> histidine [extracellular] + ornithine [cytosol]. MAR05585, encoded by SLC7A6 or SLC7A5. PMID 14770309, 14770310.
- H+ [cytosol] + histidine [extracellular] + 2 Na+ [extracellular] -> H+ [extracellular] + histidine [cytosol] + 2 Na+ [cytosol]. MAR05335, encoded by SLC38A3.
- glycine [extracellular] + histidine [cytosol] + Na+ [extracellular] -> glycine [cytosol] + histidine [extracellular] + Na+ [cytosol]. MAR05830, encoded by SLC7A6. PMID 14770309, 14770310.
- glycine [cytosol] + serine [extracellular] <-> glycine [extracellular] + serine [cytosol]. MAR05460, encoded by SLC7A5 or SLC7A10 or SLC3A2. PMID 14770309, 14770310.
- glycine [extracellular] + Na+ [extracellular] -> glycine [cytosol] + Na+ [cytosol]. MAR05320, encoded by SLC38A1 or SLC38A2 or SLC38A4 or SLC6A19. PMID 12845534, 10823827, 11452978, 15632147.
- glycine [cytosol] + tryptophan [extracellular] <-> glycine [extracellular] + tryptophan [cytosol]. MAR05462, encoded by SLC7A5. PMID 14770309, 14770310.
- glycine [cytosol] + phenylalanine [extracellular] <-> glycine [extracellular] + phenylalanine [cytosol]. MAR05463, encoded by SLC7A5. PMID 14770309, 14770310.
- glycine [cytosol] + tyrosine [extracellular] <-> glycine [extracellular] + tyrosine [cytosol]. MAR05464, encoded by SLC7A5. PMID 14770309, 14770310.
- glycine [cytosol] + leucine [extracellular] <-> glycine [extracellular] + leucine [cytosol]. MAR05466, encoded by SLC7A5. PMID 14770309, 14770310.
- glycine [cytosol] + proline [extracellular] <-> glycine [extracellular] + proline [cytosol]. MAR05467, encoded by SLC7A5. PMID 14770309, 14770310.
- glycine [cytosol] + valine [extracellular] <-> glycine [extracellular] + valine [cytosol]. MAR05469, encoded by SLC7A5. PMID 14770309, 14770310.
- glycine [cytosol] + threonine [extracellular] <-> glycine [extracellular] + threonine [cytosol]. MAR05470, encoded by SLC7A5 or SLC7A10 or SLC3A2. PMID 14770309, 14770310.
- glycine [cytosol] + homoserine [extracellular] <-> glycine [extracellular] + homoserine [cytosol]. MAR05471, encoded by SLC7A5. PMID 14770309, 14770310.
- glycine [cytosol] + isoleucine [extracellular] <-> glycine [extracellular] + isoleucine [cytosol]. MAR05472, encoded by SLC7A5. PMID 14770309, 14770310.
- glutamine [cytosol] + glycine [extracellular] + Na+ [extracellular] -> glutamine [extracellular] + glycine [cytosol] + Na+ [cytosol]. MAR05588, encoded by SLC7A6 or SLC7A5. PMID 14770309, 14770310.
- glutamine [cytosol] + leucine [extracellular] <-> glutamine [extracellular] + leucine [cytosol]. MAR05493, encoded by SLC7A5. PMID 14770309, 14770310.
- glutamine [cytosol] + proline [extracellular] <-> glutamine [extracellular] + proline [cytosol]. MAR05494, encoded by SLC7A5. PMID 14770309, 14770310.
- glutamine [cytosol] + valine [extracellular] <-> glutamine [extracellular] + valine [cytosol]. MAR05496, encoded by SLC7A5. PMID 14770309, 14770310.
- glutamine [cytosol] + threonine [extracellular] <-> glutamine [extracellular] + threonine [cytosol]. MAR05497, encoded by SLC7A5 or SLC7A10 or SLC3A2. PMID 14770309, 14770310.
- glutamine [cytosol] + homoserine [extracellular] <-> glutamine [extracellular] + homoserine [cytosol]. MAR05498, encoded by SLC7A5. PMID 14770309, 14770310.
- glutamine [cytosol] + isoleucine [extracellular] <-> glutamine [extracellular] + isoleucine [cytosol]. MAR05499, encoded by SLC7A5. PMID 14770309, 14770310.
- glutamine [extracellular] + glycine [cytosol] + Na+ [extracellular] -> glutamine [cytosol] + glycine [extracellular] + Na+ [cytosol]. MAR05617, encoded by SLC7A6 or SLC7A5. PMID 14770309, 14770310.
- glutamine [cytosol] + Na+ [extracellular] + serine [extracellular] -> glutamine [extracellular] + Na+ [cytosol] + serine [cytosol]. MAR05634, encoded by SLC7A6 or SLC1A5. PMID 14770309, 14770310.
- glutamine [extracellular] + Na+ [extracellular] + serine [cytosol] -> glutamine [cytosol] + Na+ [cytosol] + serine [extracellular]. MAR05619, encoded by SLC7A6 or SLC1A5. PMID 14770309, 14770310.
- glutamine [cytosol] + methionine [extracellular] + Na+ [extracellular] -> glutamine [extracellular] + methionine [cytosol] + Na+ [cytosol]. MAR05649, encoded by SLC7A6 or SLC7A5. PMID 14770309, 14770310.
- glutamine [extracellular] + methionine [cytosol] + Na+ [extracellular] -> glutamine [cytosol] + methionine [extracellular] + Na+ [cytosol]. MAR05620, encoded by SLC7A6 or SLC7A5. PMID 14770309, 14770310.
- glutamine [cytosol] + Na+ [extracellular] + tryptophan [extracellular] -> glutamine [extracellular] + Na+ [cytosol] + tryptophan [cytosol]. MAR05664, encoded by SLC7A6 or SLC7A5. PMID 14770309, 14770310.
- glutamine [extracellular] + Na+ [extracellular] + tryptophan [cytosol] -> glutamine [cytosol] + Na+ [cytosol] + tryptophan [extracellular]. MAR05621, encoded by SLC7A6 or SLC7A5. PMID 14770309, 14770310.
- glutamine [cytosol] + Na+ [extracellular] + phenylalanine [extracellular] -> glutamine [extracellular] + Na+ [cytosol] + phenylalanine [cytosol]. MAR05679, encoded by SLC7A6. PMID 14770309, 14770310.
- glutamine [extracellular] + Na+ [extracellular] + phenylalanine [cytosol] -> glutamine [cytosol] + Na+ [cytosol] + phenylalanine [extracellular]. MAR05622, encoded by SLC7A6 or SLC7A5. PMID 14770309, 14770310.
- glutamine [cytosol] + Na+ [extracellular] + tyrosine [extracellular] -> glutamine [extracellular] + Na+ [cytosol] + tyrosine [cytosol]. MAR05694, encoded by SLC7A6. PMID 14770309, 14770310.
- glutamine [extracellular] + Na+ [extracellular] + tyrosine [cytosol] -> glutamine [cytosol] + Na+ [cytosol] + tyrosine [extracellular]. MAR05623, encoded by SLC7A6 or SLC7A5. PMID 14770309, 14770310.
- cysteine [extracellular] + glutamine [cytosol] + Na+ [extracellular] -> cysteine [cytosol] + glutamine [extracellular] + Na+ [cytosol]. MAR05709, encoded by SLC7A6 or SLC1A5 or SLC1A4. PMID 14770309, 14770310.
- cysteine [cytosol] + valine [extracellular] <-> cysteine [extracellular] + valine [cytosol]. MAR05553, encoded by SLC7A5. PMID 14770309, 14770310.
- cysteine [cytosol] + threonine [extracellular] <-> cysteine [extracellular] + threonine [cytosol]. MAR05554, encoded by SLC7A5. PMID 14770309, 14770310.
- cysteine [cytosol] + homoserine [extracellular] <-> cysteine [extracellular] + homoserine [cytosol]. MAR05555, encoded by SLC7A5. PMID 14770309, 14770310.
- cysteine [cytosol] + isoleucine [extracellular] <-> cysteine [extracellular] + isoleucine [cytosol]. MAR05556, encoded by SLC7A5. PMID 14770309, 14770310.
- cysteine [extracellular] + glycine [cytosol] + Na+ [extracellular] -> cysteine [cytosol] + glycine [extracellular] + Na+ [cytosol]. MAR05707, encoded by SLC7A6. PMID 14770309, 14770310.
- cysteine [cytosol] + glycine [extracellular] + Na+ [extracellular] -> cysteine [extracellular] + glycine [cytosol] + Na+ [cytosol]. MAR05594, encoded by SLC7A6 or SLC7A5. PMID 14770309, 14770310.
- cysteine [extracellular] + Na+ [extracellular] + serine [cytosol] -> cysteine [cytosol] + Na+ [cytosol] + serine [extracellular]. MAR05710, encoded by SLC7A6 or SLC1A5 or SLC1A4. PMID 14770309, 14770310.
- cysteine [cytosol] + glutamine [extracellular] + Na+ [extracellular] -> cysteine [extracellular] + glutamine [cytosol] + Na+ [cytosol]. MAR05624, encoded by SLC7A6 or SLC1A5. PMID 14770309, 14770310.
- cysteine [extracellular] + methionine [cytosol] + Na+ [extracellular] -> cysteine [cytosol] + methionine [extracellular] + Na+ [cytosol]. MAR05711, encoded by SLC7A6. PMID 14770309, 14770310.
- cysteine [cytosol] + Na+ [extracellular] + serine [extracellular] -> cysteine [extracellular] + Na+ [cytosol] + serine [cytosol]. MAR05639, encoded by SLC7A6 or SLC1A5 or SLC1A4. PMID 14770309, 14770310.
- cysteine [extracellular] + Na+ [extracellular] + tryptophan [cytosol] -> cysteine [cytosol] + Na+ [cytosol] + tryptophan [extracellular]. MAR05712, encoded by SLC7A6. PMID 14770309, 14770310.
- cysteine [cytosol] + methionine [extracellular] + Na+ [extracellular] -> cysteine [extracellular] + methionine [cytosol] + Na+ [cytosol]. MAR05654, encoded by SLC7A6 or SLC7A5. PMID 14770309, 14770310.
- cysteine [extracellular] + Na+ [extracellular] + phenylalanine [cytosol] -> cysteine [cytosol] + Na+ [cytosol] + phenylalanine [extracellular]. MAR05713, encoded by SLC7A6. PMID 14770309, 14770310.
- cysteine [cytosol] + Na+ [extracellular] + tryptophan [extracellular] -> cysteine [extracellular] + Na+ [cytosol] + tryptophan [cytosol]. MAR05669, encoded by SLC7A6 or SLC7A5. PMID 14770309, 14770310.
- cysteine [extracellular] + Na+ [extracellular] + tyrosine [cytosol] -> cysteine [cytosol] + Na+ [cytosol] + tyrosine [extracellular]. MAR05714, encoded by SLC7A6. PMID 14770309, 14770310.
- cysteine [cytosol] + Na+ [extracellular] + phenylalanine [extracellular] -> cysteine [extracellular] + Na+ [cytosol] + phenylalanine [cytosol]. MAR05684, encoded by SLC7A6. PMID 14770309, 14770310.
- cysteine [extracellular] + leucine [cytosol] + Na+ [extracellular] -> cysteine [cytosol] + leucine [extracellular] + Na+ [cytosol]. MAR05715, encoded by SLC7A6. PMID 14770309, 14770310.
- cysteine [cytosol] + Na+ [extracellular] + tyrosine [extracellular] -> cysteine [extracellular] + Na+ [cytosol] + tyrosine [cytosol]. MAR05699, encoded by SLC7A6. PMID 14770309, 14770310.
- cysteine [extracellular] + Na+ [extracellular] + proline [cytosol] -> cysteine [cytosol] + Na+ [cytosol] + proline [extracellular]. MAR05716, encoded by SLC7A6. PMID 14770309, 14770310.
- cysteine [cytosol] + leucine [extracellular] + Na+ [extracellular] -> cysteine [extracellular] + leucine [cytosol] + Na+ [cytosol]. MAR05730, encoded by SLC7A6. PMID 14770309, 14770310.
- cysteine [extracellular] + Na+ [extracellular] + valine [cytosol] -> cysteine [cytosol] + Na+ [cytosol] + valine [extracellular]. MAR05718, encoded by SLC7A6. PMID 14770309, 14770310.
- cysteine [cytosol] + Na+ [extracellular] + proline [extracellular] -> cysteine [extracellular] + Na+ [cytosol] + proline [cytosol]. MAR05745, encoded by SLC7A6. PMID 14770309, 14770310.
- cysteine [extracellular] + Na+ [extracellular] + threonine [cytosol] -> cysteine [cytosol] + Na+ [cytosol] + threonine [extracellular]. MAR05719, encoded by SLC7A6 or SLC1A5 or SLC1A4 or SLC7A11. PMID 14770309, 14770310.
- cysteine [cytosol] + Na+ [extracellular] + valine [extracellular] -> cysteine [extracellular] + Na+ [cytosol] + valine [cytosol]. MAR05775, encoded by SLC7A6. PMID 14770309, 14770310.
- cysteine [extracellular] + homoserine [cytosol] + Na+ [extracellular] -> cysteine [cytosol] + homoserine [extracellular] + Na+ [cytosol]. MAR05720, encoded by SLC7A6. PMID 14770309, 14770310.
- cysteine [cytosol] + Na+ [extracellular] + threonine [extracellular] -> cysteine [extracellular] + Na+ [cytosol] + threonine [cytosol]. MAR05790, encoded by SLC7A6 or SLC1A5 or SLC1A4. PMID 14770309, 14770310.
- cysteine [extracellular] + isoleucine [cytosol] + Na+ [extracellular] -> cysteine [cytosol] + isoleucine [extracellular] + Na+ [cytosol]. MAR05721, encoded by SLC7A6. PMID 14770309, 14770310.
- cysteine [cytosol] + homoserine [extracellular] + Na+ [extracellular] -> cysteine [extracellular] + homoserine [cytosol] + Na+ [cytosol]. MAR05805, encoded by SLC7A6. PMID 14770309, 14770310.
- cysteine [extracellular] + lysine [cytosol] + Na+ [extracellular] -> cysteine [cytosol] + lysine [extracellular] + Na+ [cytosol]. MAR05867, encoded by SLC7A6. PMID 14770309, 14770310.
- cysteine [cytosol] + isoleucine [extracellular] + Na+ [extracellular] -> cysteine [extracellular] + isoleucine [cytosol] + Na+ [cytosol]. MAR05820, encoded by SLC7A6. PMID 14770309, 14770310.
- cysteine [extracellular] + Na+ [extracellular] + ornithine [cytosol] -> cysteine [cytosol] + Na+ [cytosol] + ornithine [extracellular]. MAR05869, encoded by SLC7A6. PMID 14770309, 14770310.
- cysteine [cytosol] + lysine [extracellular] -> cysteine [extracellular] + lysine [cytosol]. MAR05915, encoded by SLC7A9 and SLC7A6 and SLC3A1. PMID 14770309, 14770310.
- cysteine [extracellular] + histidine [cytosol] + Na+ [extracellular] -> cysteine [cytosol] + histidine [extracellular] + Na+ [cytosol]. MAR05870, encoded by SLC7A6. PMID 14770309, 14770310.
- cysteine [cytosol] + ornithine [extracellular] -> cysteine [extracellular] + ornithine [cytosol]. MAR05947, encoded by SLC7A9 and SLC7A6 and SLC3A1. PMID 14770309, 14770310.
- cysteine [extracellular] + Na+ [extracellular] -> cysteine [cytosol] + Na+ [cytosol]. MAR06377, encoded by SLC6A15 or SLC1A5 or SLC1A4 or SLC38A4 or SLC6A19. PMID 12845534, 10823827, 11452978, 15632147.
- cysteine [cytosol] + histidine [extracellular] -> cysteine [extracellular] + histidine [cytosol]. MAR05963, encoded by SLC7A9 and SLC7A6 and SLC3A1. PMID 14770309, 14770310.
- chloride [extracellular] + cysteine [extracellular] + 2 Na+ [extracellular] -> chloride [cytosol] + cysteine [cytosol] + 2 Na+ [cytosol]. MAR09599, encoded by SLC6A9 or SLC6A14.
- cysteine [cytosol] -> cysteine [mitochondria]. MAR05121, no gene assigned. PMID 911815, 12930836, 16288981.
- cysteine [extracellular] + H+ [cytosol] + Na+ [extracellular] <-> cysteine [cytosol] + H+ [extracellular] + Na+ [cytosol]. Transport of L-Cysteine with Symport of Sodium And Antiport of Proton by Snat5 Transporter, encoded by SLC38A5. PMID 12845534, 4652039, 18195088.
- chloride [extracellular] + cysteine [extracellular] + Na+ [extracellular] -> chloride [cytosol] + cysteine [cytosol] + Na+ [cytosol]. Cysteine Transport by B0At3, encoded by CLTRN and SLC6A18.
- glutamine [extracellular] + histidine [cytosol] + Na+ [extracellular] -> glutamine [cytosol] + histidine [extracellular] + Na+ [cytosol]. MAR05840, encoded by SLC7A6. PMID 14770309, 14770310.
- glutamine [cytosol] + leucine [extracellular] + Na+ [extracellular] -> glutamine [extracellular] + leucine [cytosol] + Na+ [cytosol]. MAR05724, encoded by SLC7A6. PMID 14770309, 14770310.
- glutamine [extracellular] + leucine [cytosol] + Na+ [extracellular] -> glutamine [cytosol] + leucine [extracellular] + Na+ [cytosol]. MAR05625, encoded by SLC7A6 or SLC7A5. PMID 14770309, 14770310.
- glutamine [cytosol] + Na+ [extracellular] + proline [extracellular] -> glutamine [extracellular] + Na+ [cytosol] + proline [cytosol]. MAR05739, encoded by SLC7A6. PMID 14770309, 14770310.
- glutamine [extracellular] + Na+ [extracellular] + proline [cytosol] -> glutamine [cytosol] + Na+ [cytosol] + proline [extracellular]. MAR05626, encoded by SLC7A6 or SLC7A5. PMID 14770309, 14770310.
- glutamine [cytosol] + Na+ [extracellular] + valine [extracellular] -> glutamine [extracellular] + Na+ [cytosol] + valine [cytosol]. MAR05769, encoded by SLC7A6. PMID 14770309, 14770310.
- glutamine [extracellular] + Na+ [extracellular] + valine [cytosol] -> glutamine [cytosol] + Na+ [cytosol] + valine [extracellular]. MAR05628, encoded by SLC7A6 or SLC7A5. PMID 14770309, 14770310.
- glutamine [cytosol] + Na+ [extracellular] + threonine [extracellular] -> glutamine [extracellular] + Na+ [cytosol] + threonine [cytosol]. MAR05784, encoded by SLC7A6 or SLC1A5. PMID 14770309, 14770310.
- glutamine [extracellular] + Na+ [extracellular] + threonine [cytosol] -> glutamine [cytosol] + Na+ [cytosol] + threonine [extracellular]. MAR05629, encoded by SLC7A6 or SLC1A5. PMID 14770309, 14770310.
- glutamine [cytosol] + homoserine [extracellular] + Na+ [extracellular] -> glutamine [extracellular] + homoserine [cytosol] + Na+ [cytosol]. MAR05799, encoded by SLC7A6. PMID 14770309, 14770310.
- glutamine [extracellular] + homoserine [cytosol] + Na+ [extracellular] -> glutamine [cytosol] + homoserine [extracellular] + Na+ [cytosol]. MAR05630, encoded by SLC7A6 or SLC7A5. PMID 14770309, 14770310.
- glutamine [cytosol] + isoleucine [extracellular] + Na+ [extracellular] -> glutamine [extracellular] + isoleucine [cytosol] + Na+ [cytosol]. MAR05814, encoded by SLC7A6. PMID 14770309, 14770310.
- glutamine [extracellular] + isoleucine [cytosol] + Na+ [extracellular] -> glutamine [cytosol] + isoleucine [extracellular] + Na+ [cytosol]. MAR05631, encoded by SLC7A6 or SLC7A5. PMID 14770309, 14770310.
- glutamine [cytosol] + lysine [extracellular] -> glutamine [extracellular] + lysine [cytosol]. MAR05909, encoded by SLC7A9 and SLC7A6 and SLC3A1. PMID 14770309, 14770310.
- glutamine [extracellular] + lysine [cytosol] + Na+ [extracellular] -> glutamine [cytosol] + lysine [extracellular] + Na+ [cytosol]. MAR05837, encoded by SLC7A6. PMID 14770309, 14770310.
- glutamine [cytosol] + ornithine [extracellular] -> glutamine [extracellular] + ornithine [cytosol]. MAR05941, encoded by SLC7A9 and SLC7A6 and SLC3A1. PMID 14770309, 14770310.
- glutamine [extracellular] + Na+ [extracellular] + ornithine [cytosol] -> glutamine [cytosol] + Na+ [cytosol] + ornithine [extracellular]. MAR05839, encoded by SLC7A6. PMID 14770309, 14770310.
- glutamine [cytosol] + histidine [extracellular] -> glutamine [extracellular] + histidine [cytosol]. MAR05957, encoded by SLC7A9 and SLC7A6 and SLC3A1. PMID 14770309, 14770310.
- glutamine [extracellular] + H+ [cytosol] + Na+ [extracellular] <-> glutamine [cytosol] + H+ [extracellular] + Na+ [cytosol]. MAR06380, encoded by SLC38A5 or SLC38A3. PMID 12845534.
- D-alanine [cytosol] + glutamine [extracellular] <-> D-alanine [extracellular] + glutamine [cytosol]. MAR07643, encoded by SLC7A10 and SLC3A2.
- D-alanine [cytosol] + glycine [extracellular] <-> D-alanine [extracellular] + glycine [cytosol]. MAR07644, encoded by SLC7A10 and SLC3A2.
- D-alanine [extracellular] + H+ [extracellular] -> D-alanine [cytosol] + H+ [cytosol]. MAR07645, encoded by SLC36A1.
- D-alanine [cytosol] -> D-alanine [peroxisome]. MAR07646, encoded by SLC36A1.
- D-alanine [cytosol] + H+ [cytosol] <-> D-alanine [lysosome] + H+ [lysosome]. MAR08688, encoded by SLC36A1.
- D-alanine [extracellular] -> D-alanine [cytosol]. MAR09190, encoded by SLC7A10 and SLC3A2.
- glycine [cytosol] + Na+ [extracellular] + serine [extracellular] -> glycine [extracellular] + Na+ [cytosol] + serine [cytosol]. MAR05632, encoded by SLC7A6 or SLC7A5. PMID 14770309, 14770310.
- glycine [extracellular] + Na+ [extracellular] + serine [cytosol] -> glycine [cytosol] + Na+ [cytosol] + serine [extracellular]. MAR05589, encoded by SLC7A6 or SLC7A5. PMID 14770309, 14770310.
- glycine [cytosol] + methionine [extracellular] + Na+ [extracellular] -> glycine [extracellular] + methionine [cytosol] + Na+ [cytosol]. MAR05647, encoded by SLC7A6 or SLC7A5. PMID 14770309, 14770310.
- glycine [extracellular] + methionine [cytosol] + Na+ [extracellular] -> glycine [cytosol] + methionine [extracellular] + Na+ [cytosol]. MAR05590, encoded by SLC7A6 or SLC7A5. PMID 14770309, 14770310.
- glycine [cytosol] + Na+ [extracellular] + tryptophan [extracellular] -> glycine [extracellular] + Na+ [cytosol] + tryptophan [cytosol]. MAR05662, encoded by SLC7A6 or SLC7A5. PMID 14770309, 14770310.
- glycine [extracellular] + Na+ [extracellular] + tryptophan [cytosol] -> glycine [cytosol] + Na+ [cytosol] + tryptophan [extracellular]. MAR05591, encoded by SLC7A6 or SLC7A5. PMID 14770309, 14770310.
- glycine [cytosol] + Na+ [extracellular] + phenylalanine [extracellular] -> glycine [extracellular] + Na+ [cytosol] + phenylalanine [cytosol]. MAR05677, encoded by SLC7A6. PMID 14770309, 14770310.
- glycine [extracellular] + Na+ [extracellular] + phenylalanine [cytosol] -> glycine [cytosol] + Na+ [cytosol] + phenylalanine [extracellular]. MAR05592, encoded by SLC7A6 or SLC7A5. PMID 14770309, 14770310.
- glycine [cytosol] + Na+ [extracellular] + tyrosine [extracellular] -> glycine [extracellular] + Na+ [cytosol] + tyrosine [cytosol]. MAR05692, encoded by SLC7A6. PMID 14770309, 14770310.
- glycine [extracellular] + Na+ [extracellular] + tyrosine [cytosol] -> glycine [cytosol] + Na+ [cytosol] + tyrosine [extracellular]. MAR05593, encoded by SLC7A6 or SLC7A5. PMID 14770309, 14770310.
- glycine [cytosol] + leucine [extracellular] + Na+ [extracellular] -> glycine [extracellular] + leucine [cytosol] + Na+ [cytosol]. MAR05722, encoded by SLC7A6. PMID 14770309, 14770310.
- glycine [extracellular] + leucine [cytosol] + Na+ [extracellular] -> glycine [cytosol] + leucine [extracellular] + Na+ [cytosol]. MAR05595, encoded by SLC7A6 or SLC7A5. PMID 14770309, 14770310.
- glycine [cytosol] + Na+ [extracellular] + proline [extracellular] -> glycine [extracellular] + Na+ [cytosol] + proline [cytosol]. MAR05737, encoded by SLC7A6. PMID 14770309, 14770310.
- glycine [extracellular] + Na+ [extracellular] + proline [cytosol] -> glycine [cytosol] + Na+ [cytosol] + proline [extracellular]. MAR05596, encoded by SLC7A6 or SLC7A5. PMID 14770309, 14770310.
- glycine [cytosol] + Na+ [extracellular] + valine [extracellular] -> glycine [extracellular] + Na+ [cytosol] + valine [cytosol]. MAR05767, encoded by SLC7A6. PMID 14770309, 14770310.
- glycine [extracellular] + Na+ [extracellular] + valine [cytosol] -> glycine [cytosol] + Na+ [cytosol] + valine [extracellular]. MAR05598, encoded by SLC7A6 or SLC7A5. PMID 14770309, 14770310.
- glycine [cytosol] + Na+ [extracellular] + threonine [extracellular] -> glycine [extracellular] + Na+ [cytosol] + threonine [cytosol]. MAR05782, encoded by SLC7A6. PMID 14770309, 14770310.
- glycine [extracellular] + Na+ [extracellular] + threonine [cytosol] -> glycine [cytosol] + Na+ [cytosol] + threonine [extracellular]. MAR05599, encoded by SLC7A6 or SLC7A5. PMID 14770309, 14770310.
- glycine [cytosol] + homoserine [extracellular] + Na+ [extracellular] -> glycine [extracellular] + homoserine [cytosol] + Na+ [cytosol]. MAR05797, encoded by SLC7A6. PMID 14770309, 14770310.
- glycine [extracellular] + homoserine [cytosol] + Na+ [extracellular] -> glycine [cytosol] + homoserine [extracellular] + Na+ [cytosol]. MAR05600, encoded by SLC7A6 or SLC7A5. PMID 14770309, 14770310.
- glycine [cytosol] + isoleucine [extracellular] + Na+ [extracellular] -> glycine [extracellular] + isoleucine [cytosol] + Na+ [cytosol]. MAR05812, encoded by SLC7A6. PMID 14770309, 14770310.
- glycine [extracellular] + isoleucine [cytosol] + Na+ [extracellular] -> glycine [cytosol] + isoleucine [extracellular] + Na+ [cytosol]. MAR05601, encoded by SLC7A6 or SLC7A5. PMID 14770309, 14770310.
- glycine [cytosol] + lysine [extracellular] -> glycine [extracellular] + lysine [cytosol]. MAR05907, encoded by SLC7A9 and SLC7A6 and SLC3A1. PMID 14770309, 14770310.
- glycine [extracellular] + lysine [cytosol] + Na+ [extracellular] -> glycine [cytosol] + lysine [extracellular] + Na+ [cytosol]. MAR05827, encoded by SLC7A6. PMID 14770309, 14770310.
- glycine [cytosol] + ornithine [extracellular] -> glycine [extracellular] + ornithine [cytosol]. MAR05939, encoded by SLC7A9 and SLC7A6 and SLC3A1. PMID 14770309, 14770310.
- glycine [extracellular] + Na+ [extracellular] + ornithine [cytosol] -> glycine [cytosol] + Na+ [cytosol] + ornithine [extracellular]. MAR05829, encoded by SLC7A6. PMID 14770309, 14770310.
- glycine [cytosol] + histidine [extracellular] -> glycine [extracellular] + histidine [cytosol]. MAR05955, encoded by SLC7A9 and SLC7A6 and SLC3A1. PMID 14770309, 14770310.
- glycine [extracellular] + H+ [extracellular] -> glycine [cytosol] + H+ [cytosol]. MAR06371, encoded by SLC36A1 or SLC36A4 or SLC36A3 or SLC36A2. PMID 12748860.
- ATP [cytosol] + 3 glycine [cytosol] + H2O [cytosol] -> ADP [cytosol] + 3 glycine [extracellular] + H+ [cytosol] + Pi [cytosol]. MAR07737, encoded by SLC32A1.
- D-serine [cytosol] + glycine [extracellular] <-> D-serine [extracellular] + glycine [cytosol]. MAR08734, encoded by SLC7A10 and SLC3A2.
- D-serine [cytosol] + glutamine [extracellular] <-> D-serine [extracellular] + glutamine [cytosol]. MAR08733, encoded by SLC7A10 and SLC3A2.
- D-serine [extracellular] -> D-serine [cytosol]. MAR09191, encoded by SLC7A10 and SLC3A2.
- glutamine [cytosol] + H+ [inner mitochondria] -> glutamine [mitochondria] + H+ [mitochondria]. MAR05101, no gene assigned. PMID 11004451, 2015813.
- glutamine [mitochondria] + H+ [inner mitochondria] -> glutamine [cytosol] + H+ [mitochondria]. MAR05102, no gene assigned.
- glutamine [cytosol] -> glutamine [mitochondria]. L-Glutamine Transport via Electroneutral Transporter, no gene assigned.
- glycine [cytosol] <-> glycine [mitochondria]. MAR05124, encoded by SLC25A38. PMID 27476175.
- glycine [cytosol] <-> glycine [peroxisome]. MAR03848, no gene assigned.
- glycine [lysosome] + H+ [lysosome] <-> glycine [cytosol] + H+ [cytosol]. Transport of Glycine   via Proton Symport, Reversible, Lysosomal (EC 2.7.1.31), encoded by SLC36A1. PMID 11390972, 11959859.
- ATP [cytosol] + glycine [cytosol] + H2O [cytosol] -> ADP [cytosol] + glycine [extracellular] + H+ [cytosol] + Pi [cytosol]. Secretion of Glycine  via Secretory Vesicle (ATP Driven), encoded by SLC32A1. PMID 12750892, 15383652.
- glycine [extracellular] + H+ [cytosol] + Na+ [extracellular] -> glycine [cytosol] + H+ [extracellular] + Na+ [cytosol]. MAR09606, encoded by SLC38A5.
- H2O + Glycyl-Glycine <-> 2 glycine in the cytosol. Hydrolysis of Glycylycine for Uptake, encoded by CNDP2 or CNDP1. PMID 6993048, 4652039, 4919261, 20178671, 12473676.
- H2O + Glycylsarcosine <-> glycine + sarcosine in the cytosol. Hydrolysis of Glycylsarcosine for Uptake, encoded by TPP1. PMID 6746633, 4778946, 7171621, 3293467.
- H2O + L-Prolinylglycine <-> glycine + proline in the cytosol. Hydrolysis of Glycylproline, encoded by PEPD. PMID 15552267.
- H2O + Leucyl-Glycine <-> glycine + leucine in the cytosol. Hydrolysis of Leucylglycine, no gene assigned. most probable reaction. added during gap filling.
- H2O + Glycylleucine <-> glycine + leucine in the cytosol. Hydrolysis of Glycylleucine, encoded by DPEP1 or CNDP2. PMID 4074331, 964683.
- H2O + Glycylproline <-> glycine + proline in the cytosol. Hydrolysis of Prolylglycine, encoded by PEPD. PMID 14580160, 2317925, 18340504, 5817414.
- proline [cytosol] -> proline [extracellular]. MAR05087, encoded by SLC7A2 or SLC7A8 or SLC7A5 or SLC36A1 or SLC7A1 or SLC43A1 or SLC7A7 or SLC7A3 or SLC43A2. PMID 12930836, 16288981, 911815, 10049700, 10574970, 11389679, 11557028, 11564694, 12824232, 14574404.
- Na+ [extracellular] + proline [extracellular] -> Na+ [cytosol] + proline [cytosol]. MAR05322, encoded by SLC6A7 or SLC6A15 or SLC38A1 or SLC38A2 or SLC38A4 or SLC6A20. PMID 12845534, 10823827, 11452978, 15632147.
- proline [cytosol] + serine [extracellular] <-> proline [extracellular] + serine [cytosol]. MAR05506, encoded by SLC7A5. PMID 14770309, 14770310.
- methionine [cytosol] + proline [extracellular] <-> methionine [extracellular] + proline [cytosol]. MAR05517, encoded by SLC7A5. PMID 14770309, 14770310.
- methionine [cytosol] + serine [extracellular] <-> methionine [extracellular] + serine [cytosol]. MAR05500, encoded by SLC7A5. PMID 14770309, 14770310.
- methionine [cytosol] + tryptophan [extracellular] <-> methionine [extracellular] + tryptophan [cytosol]. MAR05512, encoded by SLC7A5. PMID 14770309, 14770310.
- methionine [cytosol] + phenylalanine [extracellular] <-> methionine [extracellular] + phenylalanine [cytosol]. MAR05513, encoded by SLC7A5. PMID 14770309, 14770310.
- methionine [cytosol] + tyrosine [extracellular] <-> methionine [extracellular] + tyrosine [cytosol]. MAR05514, encoded by SLC7A5. PMID 14770309, 14770310.
- leucine [cytosol] + methionine [extracellular] <-> leucine [extracellular] + methionine [cytosol]. MAR05516, encoded by SLC7A5 and SLC3A2. PMID 14770309, 14770310.
- leucine [cytosol] <-> leucine [extracellular]. MAR05085, encoded by (SLC7A8 and SLC3A2) or SLC7A2 or SLC7A5 or SLC36A1 or SLC7A1 or SLC43A1 or SLC7A7 or SLC7A3 or SLC43A2. PMID 12930836, 16288981, 911815, 10049700, 10574970, 11389679, 11557028, 11564694, 12824232, 14574404.
- leucine [extracellular] + Na+ [extracellular] -> leucine [cytosol] + Na+ [cytosol]. MAR05315, encoded by SLC7A2 or SLC6A15 or SLC38A1 or SLC38A2 or SLC38A4 or SLC7A1 or SLC7A3 or SLC3A2 or SLC6A19. PMID 12930836, 17322374.
- leucine [cytosol] + serine [extracellular] <-> leucine [extracellular] + serine [cytosol]. MAR05505, encoded by SLC7A5. PMID 14770309, 14770310.
- leucine [cytosol] + tryptophan [extracellular] <-> leucine [extracellular] + tryptophan [cytosol]. MAR05526, encoded by SLC7A5. PMID 14770309, 14770310.
- leucine [cytosol] + phenylalanine [extracellular] <-> leucine [extracellular] + phenylalanine [cytosol]. MAR05535, encoded by SLC7A5 or ABCA1. PMID 14770309, 14770310.
- leucine [cytosol] + tyrosine [extracellular] <-> leucine [extracellular] + tyrosine [cytosol]. MAR05543, encoded by SLC7A5. PMID 14770309, 14770310.
- leucine [cytosol] + proline [extracellular] <-> leucine [extracellular] + proline [cytosol]. MAR05557, encoded by SLC7A5. PMID 14770309, 14770310.
- leucine [cytosol] + valine [extracellular] <-> leucine [extracellular] + valine [cytosol]. MAR05559, encoded by SLC7A5. PMID 14770309, 14770310.
- leucine [cytosol] + threonine [extracellular] <-> leucine [extracellular] + threonine [cytosol]. MAR05560, encoded by SLC7A5. PMID 14770309, 14770310.
- homoserine [cytosol] + leucine [extracellular] <-> homoserine [extracellular] + leucine [cytosol]. MAR05561, encoded by SLC7A5. PMID 14770309, 14770310.
- homoserine [cytosol] <-> homoserine [extracellular]. MAR05441, encoded by SLC43A1. PMID 12930836, 16288981, 911815, 10049700, 10574970, 11389679, 11557028, 11564694, 12824232, 14574404.
- homoserine [cytosol] + serine [extracellular] <-> homoserine [extracellular] + serine [cytosol]. MAR05510, encoded by SLC7A5. PMID 14770309, 14770310.
- homoserine [cytosol] + methionine [extracellular] <-> homoserine [extracellular] + methionine [cytosol]. MAR05521, encoded by SLC7A5. PMID 14770309, 14770310.
- homoserine [cytosol] + tryptophan [extracellular] <-> homoserine [extracellular] + tryptophan [cytosol]. MAR05531, encoded by SLC7A5 or ABCA1. PMID 14770309, 14770310.
- homoserine [cytosol] + phenylalanine [extracellular] <-> homoserine [extracellular] + phenylalanine [cytosol]. MAR05540, encoded by SLC7A5 or ABCA1. PMID 14770309, 14770310.
- homoserine [cytosol] + tyrosine [extracellular] <-> homoserine [extracellular] + tyrosine [cytosol]. MAR05548, encoded by SLC7A5. PMID 14770309, 14770310.
- homoserine [cytosol] + proline [extracellular] <-> homoserine [extracellular] + proline [cytosol]. MAR05566, encoded by SLC7A5. PMID 14770309, 14770310.
- homoserine [cytosol] + valine [extracellular] <-> homoserine [extracellular] + valine [cytosol]. MAR05573, encoded by SLC7A5. PMID 14770309, 14770310.
- homoserine [cytosol] + threonine [extracellular] <-> homoserine [extracellular] + threonine [cytosol]. MAR05575, encoded by SLC7A5. PMID 14770309, 14770310.
- homoserine [cytosol] + isoleucine [extracellular] <-> homoserine [extracellular] + isoleucine [cytosol]. MAR05577, encoded by SLC7A5. PMID 14770309, 14770310.
- homoserine [extracellular] + Na+ [extracellular] + serine [cytosol] -> homoserine [cytosol] + Na+ [cytosol] + serine [extracellular]. MAR05800, encoded by SLC7A6. PMID 14770309, 14770310.
- homoserine [cytosol] + Na+ [extracellular] + serine [extracellular] -> homoserine [extracellular] + Na+ [cytosol] + serine [cytosol]. MAR05645, encoded by SLC7A6 or SLC7A5. PMID 14770309, 14770310.
- homoserine [extracellular] + methionine [cytosol] + Na+ [extracellular] -> homoserine [cytosol] + methionine [extracellular] + Na+ [cytosol]. MAR05801, encoded by SLC7A6. PMID 14770309, 14770310.
- homoserine [cytosol] + methionine [extracellular] + Na+ [extracellular] -> homoserine [extracellular] + methionine [cytosol] + Na+ [cytosol]. MAR05660, encoded by SLC7A6 or SLC7A5. PMID 14770309, 14770310.
- homoserine [extracellular] + Na+ [extracellular] + tryptophan [cytosol] -> homoserine [cytosol] + Na+ [cytosol] + tryptophan [extracellular]. MAR05802, encoded by SLC7A6. PMID 14770309, 14770310.
- homoserine [cytosol] + Na+ [extracellular] + tryptophan [extracellular] -> homoserine [extracellular] + Na+ [cytosol] + tryptophan [cytosol]. MAR05675, encoded by SLC7A6 or SLC7A5. PMID 14770309, 14770310.
- homoserine [extracellular] + Na+ [extracellular] + phenylalanine [cytosol] -> homoserine [cytosol] + Na+ [cytosol] + phenylalanine [extracellular]. MAR05803, encoded by SLC7A6. PMID 14770309, 14770310.
- homoserine [cytosol] + Na+ [extracellular] + phenylalanine [extracellular] -> homoserine [extracellular] + Na+ [cytosol] + phenylalanine [cytosol]. MAR05690, encoded by SLC7A6. PMID 14770309, 14770310.

Subsystem: Transport reactions